AGORA2 Helicobacter pylori Hp H 10: Heme synthesis
Organism: Helicobacter pylori Hp H 10
8 reactions and 8 genes.
Reactions are grouped by the subsystem they have in other AGORA2 strains.

- Fe2+ + Protoporphyrin → 2 H+ + Protoheme in the cytoplasm. Ferrochelatase, Cytosol, encoded by AYS21_RS02875.
- L-Glutamate 1-semialdehyde ⇌ 5-Amino-4-oxopentanoate in the cytoplasm. glutamate-1-semialdehyde aminotransferase (EC 5.4.3.8), encoded by AYS21_RS01910.
- 2 5-Amino-4-oxopentanoate → 2 H2O + H+ + Porphobilinogen in the cytoplasm. Porphobilinogen Synthase (EC 4.2.1.24), encoded by AYS21_RS01170.
- H2O + 4 Porphobilinogen → Hydroxymethylbilane + 4 Ammonium in the cytoplasm. Hydroxymethylbilane Synthase (EC 2.5.1.61, 4.3.1.8), encoded by AYS21_RS01555.
- Hydroxymethylbilane → H2O + Uroporphyrinogen III in the cytoplasm. Uroporphyrinogen-Iii Synthase (EC 4.2.1.75), encoded by AYS21_RS06400 or WP_001207040.1.
- 4 H+ + Uroporphyrinogen III → 4 CO2 + Coproporphyrinogen III in the cytoplasm. Uroporphyrinogen Decarboxylase (Uroporphyrinogen Iii) (EC 4.1.1.37), encoded by AYS21_RS03790.
- Coproporphyrinogen III + 2 H+ + O2 → 2 CO2 + 2 H2O + Protoporphyrinogen IX in the cytoplasm. Coproporphyrinogen Oxidase (O2 Required) (EC 1.3.3.3), encoded by AYS21_RS06410.
- UroporphyrinogenI + 4 H+ → 4 CO2 + Coproporphyrinogen I in the cytoplasm. uroporphyrinogen decarboxylase (uroporphyrinogen I) (EC 4.1.1.37), encoded by AYS21_RS03790.